One subsystem of iSF1195 (SBRG/bigg_models), a genome-scale metabolic model of an organism or community that the file does not name: 10 reactions and 9 genes.

1. Phosphoribosylpyrophosphate synthetase, EC 2.7.6.1
   alpha-D-Ribose 5-phosphate + ATP <=> 5-Phospho-alpha-D-ribose 1-diphosphate + AMP + H+  (cytosol)
   Genes: SF1210

2. ATP phosphoribosyltransferase, EC 2.4.2.17
   5-Phospho-alpha-D-ribose 1-diphosphate + ATP => 1-(5-Phosphoribosyl)-ATP + Diphosphate  (cytosol)
   Genes: SF2081

3. Phosphoribosyl-ATP pyrophosphatase, EC 3.6.1.31
   1-(5-Phosphoribosyl)-ATP + H2O => 1-(5-Phosphoribosyl)-AMP + Diphosphate + H+  (cytosol)
   Genes: SF2088

4. Phosphoribosyl-AMP cyclohydrolase, EC 3.5.4.19
   1-(5-Phosphoribosyl)-AMP + H2O => 1-(5-Phosphoribosyl)-5-[(5-phosphoribosylamino)methylideneamino]imidazole-4-carboxamide  (cytosol)
   Genes: SF2088

5. 1-(5-phosphoribosyl)-5-[(5-phosphoribosylamino)methylideneamino)imidazole-4-carboxamide isomerase, EC 5.3.1.16
   1-(5-Phosphoribosyl)-5-[(5-phosphoribosylamino)methylideneamino]imidazole-4-carboxamide <=> 5-[(5-phospho-1-deoxyribulos-1-ylamino)methylideneamino]-1-(5-phosphoribosyl)imidazole-4-carboxamide  (cytosol)
   Genes: SF2086

6. Imidazole-glycerol-3-phosphate synthase, EC 2.4.2.-, 4.1.3.-, 4.3.2.
   L-Glutamine + 5-[(5-phospho-1-deoxyribulos-1-ylamino)methylideneamino]-1-(5-phosphoribosyl)imidazole-4-carboxamide => L-Glutamate + D-erythro-1-(Imidazol-4-yl)glycerol 3-phosphate + H+ + 5-Amino-1-(5-Phospho-D-ribosyl)imidazole-4-carboxamide  (cytosol)
   Genes: SF2085 and SF2087

7. Imidazoleglycerol-phosphate dehydratase, EC 4.2.1.19
   D-erythro-1-(Imidazol-4-yl)glycerol 3-phosphate => H2O + 3-(Imidazol-4-yl)-2-oxopropyl phosphate  (cytosol)
   Genes: SF2084

8. Histidinol-phosphate transaminase, EC 2.6.1.9
   3-(Imidazol-4-yl)-2-oxopropyl phosphate + L-Glutamate => L-Histidinol phosphate + 2-Oxoglutarate  (cytosol)
   Genes: SF2083

9. Histidinol-phosphatase, EC 3.1.3.15
   L-Histidinol phosphate + H2O => L-Histidinol + Phosphate  (cytosol)
   Genes: SF2084

10. Histidinol dehydrogenase, EC 1.1.1.23
   2 NAD+ + L-Histidinol + H2O => 2 NADH + L-Histidine + 3 H+  (cytosol)
   Genes: SF2082

Subsystem: Histidine Metabolism